Tetracycline biosynthesis in Leifsonia xyli subsp. xyli (strain CTCB07)
Subsystem of Path2Models BMID000000141773, a genome-scale metabolic model of Leifsonia xyli subsp. xyli (strain CTCB07). It holds 1 reaction and 1 gene.
The model assigns no subsystems; reactions are grouped by the KEGG pathway of their KEGG reaction, so a group may be only a fragment of its pathway. Arrows are two-way because the pipeline did not curate directions.

reaction | equation | compartment | EC | gene rule | PMID
MNXR358_i: Acetyl-CoA:carbon-dioxide ligase (ADP-forming) | H(+) + malonyl-CoA(5-) + ADP + phosphate <-> acetyl-CoA(4-) + ATP + bicarbonate | intracellular | 6.4.1.2 | Lxx04730 | -